# Glycerolipid metabolism - Streptococcus pyogenes MGAS315 (serotype M3)
KEGG pathway spg00561
Organism: Streptococcus pyogenes MGAS315 (serotype M3) (Prokaryotes > Bacteria > Bacilli > Streptococcus)
The steps and any description are KEGG's general ones. This genome's genes are matched to them by orthology.
Class: Metabolism > Lipid metabolism

Reactions
- 1-Acyl-sn-glycerol 3-phosphate => Phosphatidate. Phosphatidate + CoA <=> 1-Acyl-sn-glycerol 3-phosphate + Acyl-CoA (R02241, EC 2.3.1.51). Catalysed by 1-acyl-sn-glycerol-3-phosphate acyltransferase: SpyM3_1075.
- Glycerol => sn-Glycerol 3-phosphate. ATP + Glycerol <=> ADP + sn-Glycerol 3-phosphate (R00847, EC 2.7.1.30). Catalysed by glycerol kinase: glpK (SpyM3_1468).
- Acyl phosphate + sn-Glycerol 3-phosphate => 1-Acyl-sn-glycerol 3-phosphate. Acyl phosphate + sn-Glycerol 3-phosphate <=> 1-Acyl-sn-glycerol 3-phosphate + Orthophosphate (R12241, EC 2.3.1.275). Catalysed by acyl phosphate:glycerol-3-phosphate acyltransferase: SpyM3_0623.
- 1,2-Diacyl-sn-glycerol => Phosphatidate. ATP + 1,2-Diacyl-sn-glycerol <=> ADP + Phosphatidate (R02240, EC 2.7.1.107). Catalysed by diacylglycerol kinase (ATP): SpyM3_0492.
- Diglucosyldiacylglycerol => Glycerophosphoglycoglycerolipid. Phosphatidylglycerol + Diglucosyldiacylglycerol <=> 1,2-Diacyl-sn-glycerol + Glycerophosphoglycoglycerolipid (R05081, EC 2.7.8.20). Catalysed by lipoteichoic acid synthase: SpyM3_0541.
- 1,2-Diacyl-sn-glycerol => 1,2-Diacyl-3-alpha-D-glucosyl-sn-glycerol. UDP-glucose + 1,2-Diacyl-sn-glycerol <=> UDP + 1,2-Diacyl-3-alpha-D-glucosyl-sn-glycerol (R10850, EC 2.4.1.337). Catalysed by 1,2-diacylglycerol 3-alpha-glucosyltransferase: SpyM3_0364.
- 1,2-Diacyl-3-alpha-D-glucosyl-sn-glycerol => alpha-Kojibiosyldiacylglycerol. UDP-glucose + 1,2-Diacyl-3-alpha-D-glucosyl-sn-glycerol <=> UDP + alpha-Kojibiosyldiacylglycerol (R05164, EC 2.4.1.208). Catalysed by 1,2-diacylglycerol-3-alpha-glucose alpha-1,2-glucosyltransferase: SpyM3_0363.
- alpha-Kojibiosyldiacylglycerol => Glycerophosphoglycoglycerolipid. Phosphatidylglycerol + alpha-Kojibiosyldiacylglycerol <=> 1,2-Diacyl-sn-glycerol + Glycerophosphoglycoglycerolipid (R10849, EC 2.7.8.20). Catalysed by lipoteichoic acid synthase: SpyM3_0541.
- Glycerol <=> Glycerone. Glycerol + NAD+ <=> Glycerone + NADH + H+ (R01034, EC 1.1.1.6). Catalysed by glycerol dehydrogenase: gldA (SpyM3_1747).
- D-Glycerate => 2-Phospho-D-glycerate. D-Glycerate + ATP <=> 2-Phospho-D-glycerate + ADP (R08572, EC 2.7.1.165). Catalysed by glycerate 2-kinase: SpyM3_1641.
- Acyl-[acyl-carrier protein] => Acyl phosphate. Acyl-[acyl-carrier protein] + Orthophosphate <=> Acyl phosphate + Acyl-carrier protein (R12240, EC 2.3.1.274). Catalysed by phosphate acyltransferase: plsX (SpyM3_0017).
